Organism: Spirosoma linguale DSM 74
Category: Metabolite Pathway / Metabolic
Propagated by homology from SMP0000854

## Description
Beta-D-glucuronosides, D-glucuronate and D-fructuronate can be used as a source of carbon for E.coli. They are imported into E.coli's periplasmic space by membrane-associated protein (UidC/gusC), and are further imported into cytoplasm by hydrogen symporter. Beta-glucuronides undergoes hydrolysis by beta-D-glucuronidase to form D-glucuronate. D-glucuronate is isomerized by D-glucuronate isomerase to form D-fructuronate. D-fructuronate is further reduced to D-mannonate by D-mannonate oxidoreductase. D-mannonate dehydratase dehydrated to yield 2-dehydro-3-deoxy-D-gluconate. At this point, a common enzyme, 2-keto-3-deoxygluconokinase, phosphorylates 2-dehydro-3-deoxy-D-gluconate to yield 2-dehydro-3-deoxy-D-gluconate-6-phosphate. This product is then process by KHG/KDPG aldolase which in turn produces D-Glyceraldehyde 3-phosphate and Pyruvic Acid which then go into their respective sub pathways: glycolysis and pyruvate dehydrogenase. The pathway can also start from 3 other points: a hydrogen ion symporter (gluconate/fructuronate transporter GntP) of D-fructuronate, a hydrogen ion symporter (Hexuronate transporter) of aldehydo-D-galacturonate that spontaneously turns into D-tagaturonate. This compound can also be obtained by the reaction of aldehydo-L-galactonate with a NAD dependent l-galactonate oxidoreductase resulting in the release of NADH, hydrogen ion. Tagaturonate then undergoes an NADH-dependent reduction to D-altronate through an altronate oxidoreductase. D-altronate undergoes dehydration to yield 2-dehydro-3-deoxy-D-gluconate, the third and last point where the reaction can start from a hydrogen symporter of a 2-dehydro-3-deoy-D-gluconate.

Pathway: Hexuronide and Hexuronate Degradation (SMP0427649)